Valine, leucine and isoleucine degradation in Limosilactobacillus reuteri
Subsystem of Lactobacillus reuteri strain 601g (Tjmoutinho/Lactobacillus), a genome-scale metabolic model of Limosilactobacillus reuteri. It holds 6 reactions and 3 genes.
The model file names no subsystems; reactions are grouped by the subsystem or pathway that their identifiers have in BiGG, VMH, KEGG or MetaCyc, so a group may be only a fragment of its pathway.

1. (2S,3S)-3-hydroxy-2-methylbutanoyl-CoA:NAD+ oxidoreductase (rxn02933_c), EC 1.1.1.178, 1.1.1.35
   NAD + 2-methyl-3-hydroxy-butyryl-CoA ⇌ NADH + H+ + 2-Methylacetoacetyl-CoA  (cytosol)
   Genes: 1598_._320_._peg_._565 or 1598_._320_._peg_._565

2. acetyl-CoA:propanoyl-CoA 2-C-acetyltransferase (rxn00676_c), EC 2.3.1.16, 2.3.1.9
   Acetyl-CoA + Propionyl-CoA ⇌ CoA + 2-Methylacetoacetyl-CoA  (cytosol)
   Genes: 1598_._320_._peg_._481

3. (2S)-alpha-Leucine 2,3-aminomutase (rxn00807_c), EC 5.4.3.7
   L-Leucine ⇌ L-beta-Leucine  (cytosol)
   Genes: 1598_._320_._peg_._2135

4. (2S,3S)-3-Hydroxy-2-methylbutanoyl-CoA hydro-liase (rxn02934_c), EC 4.2.1.17
   2-methyl-3-hydroxy-butyryl-CoA → H2O + Tiglyl-CoA  (cytosol)

5. (S)-3-Hydroxy-3-methylglutaryl-CoA hydro-lyase (trans-3-methylglutaconyl-CoA-forming) (rxn01504_c), EC 4.2.1.18
   HMG-CoA → H2O + 3-Methylglutaconyl-CoA  (cytosol)

6. 3-Methylcrotonoyl-CoA:carbon-dioxide ligase (ADP-forming) (rxn02889_c), EC 6.4.1.4
   ADP + Phosphate + H+ + 3-Methylglutaconyl-CoA → ATP + H2CO3 + Dimethylacryloyl-CoA  (cytosol)

Genes: 1598_._320_._peg_._565, 1598_._320_._peg_._2135, 1598_._320_._peg_._481